One subsystem of AGORA2 Helicobacter pylori F30, a genome-scale metabolic model of Helicobacter pylori F30, version 2.01: 8 reactions and 8 genes.
Reactions are grouped by the subsystem they have in other AGORA2 strains.

1. Ferrochelatase, Cytosol
   Fe2+ + Protoporphyrin → 2 H+ + Protoheme  (cytoplasm)
   Genes: HPF30_RS01655

2. glutamate-1-semialdehyde aminotransferase, EC 5.4.3.8
   L-Glutamate 1-semialdehyde ⇌ 5-Amino-4-oxopentanoate  (cytoplasm)
   Genes: HPF30_RS05130

3. Porphobilinogen Synthase, EC 4.2.1.24
   2 5-Amino-4-oxopentanoate → 2 H2O + H+ + Porphobilinogen  (cytoplasm)
   Genes: HPF30_RS05865

4. Hydroxymethylbilane Synthase, EC 2.5.1.61, 4.3.1.8
   H2O + 4 Porphobilinogen → Hydroxymethylbilane + 4 Ammonium  (cytoplasm)
   Genes: HPF30_RS05485

5. Uroporphyrinogen-Iii Synthase, EC 4.2.1.75
   Hydroxymethylbilane → H2O + Uroporphyrinogen III  (cytoplasm)
   Genes: WP_001207084.1 or HPF30_RS00895

6. Uroporphyrinogen Decarboxylase (Uroporphyrinogen Iii), EC 4.1.1.37
   4 H+ + Uroporphyrinogen III → 4 CO2 + Coproporphyrinogen III  (cytoplasm)
   Genes: HPF30_RS03750

7. Coproporphyrinogen Oxidase (O2 Required), EC 1.3.3.3
   Coproporphyrinogen III + 2 H+ + O2 → 2 CO2 + 2 H2O + Protoporphyrinogen IX  (cytoplasm)
   Genes: HPF30_RS00885

8. uroporphyrinogen decarboxylase (uroporphyrinogen I), EC 4.1.1.37
   UroporphyrinogenI + 4 H+ → 4 CO2 + Coproporphyrinogen I  (cytoplasm)
   Genes: HPF30_RS03750

Genes: HPF30_RS00885, HPF30_RS01655, HPF30_RS05130, HPF30_RS05485, HPF30_RS05865, WP_001207084.1, HPF30_RS00895, HPF30_RS03750

Subsystem: Heme synthesis